One subsystem of blankName (QuantitativeBiology/ai-hackathon-humangem), a genome-scale metabolic model of Homo sapiens: 125 reactions and 151 genes.

1. MAR03965, EC 3.6.1.23
   dUDP + H2O => dUMP + H+ + Pi  (cytosol)
   Genes: DUT

2. ATP:dUMP phosphotransferase, EC 2.7.4.9
   ADP + dUDP <=> ATP + dUMP  (cytosol)
   Genes: DTYMK

3. ATP diphosphohydrolase (diphosphate-forming), EC 3.6.1.19
   ATP + H2O => AMP + H+ + PPi  (mitochondria)
   Genes: ITPA

4. ADP phosphohydrolase, EC 3.6.1.5
   ADP + H2O => AMP + H+ + Pi  (extracellular)
   Genes: ENTPD1 or ENTPD3 or ENTPD8
   Evidence: PMID 11278936

5. ATP:CMP phosphotransferase, EC 2.7.4.14
   ADP + CDP <=> ATP + CMP  (mitochondria)
   Genes: CMPK2
   Evidence: PMID 10462544, 11912132, 132087, 7581800, 8867780

6. ATP:thymidine 5'-phosphotransferase, EC 2.7.1.21
   ATP + thymidine => ADP + dTMP + H+  (cytosol)
   Genes: TK1
   Evidence: PMID 1063125, 14519855, 3457791

7. UTP phosphohydrolase, EC 3.6.1.39, 3.6.1.5
   H2O + UTP => H+ + Pi + UDP  (extracellular)
   Genes: ENTPD1 or ENTPD3 or ENTPD8
   Evidence: PMID 15652174, 16752921, 17095758

8. ATP:adenosine 5'-phosphotransferase
   adenosine + ATP => ADP + AMP + H+  (mitochondria)
   Genes: ADK or DCK

9. GTP phosphohydrolase, EC 3.6.5.1, 3.6.5.2, 3.6.5.3, 3.6.5.4, 3.6.5.5, 3.6.5.6
   GTP + H2O => GDP + H+ + Pi  (extracellular)
   Genes: ENTPD2 or DNM2 or DNM1L or EEF1A2 or DNM1 or ENTPD1 or EFL1 or EEF1A1 or GFM2 or EEF2 or ENTPD3 or GFM1 or CANT1 or TUFM or ENTPD5 or ENTPD8 or ENTPD4 or ENTPD6 or DNM3
   Evidence: PMID 15652174, 16752921, 17095758

10. ATP:cytidine 5'-phosphotransferase, EC 2.7.1.48
   ATP + cytidine => ADP + CMP + H+  (cytosol)
   Genes: UCK1 or UCK2 or UCKL1
   Evidence: PMID 132087, 64250

11. ATP:sulfate adenylyltransferase, EC 2.7.7.4
   ATP + H+ + sulfate => adenylyl sulfate + PPi  (cytosol)
   Genes: PAPSS1 or PAPSS2
   Evidence: PMID 10679223

12. ATP:adenylylsulfate 3'-phosphotransferase, EC 2.7.1.25
   adenylyl sulfate + ATP => ADP + H+ + PAPS  (cytosol)
   Genes: PAPSS1 or PAPSS2
   Evidence: PMID 10679223, 11931637

13. IDP phosphohydrolase, EC 3.6.1.5, 3.6.1.6
   H2O + IDP => H+ + IMP + Pi  (extracellular)
   Genes: ENTPD2 or ENTPD1 or ENTPD3 or CANT1 or ENTPD5 or ENTPD8 or ENTPD4 or ENTPD6
   Evidence: PMID 15652174, 16752921, 17095758

14. 5,6-dihydrouracil:NAD+ oxidoreductase, EC 1.3.1.1
   5,6-Dihydrouracil + NAD+ <=> H+ + NADH + uracil  (cytosol)
   Evidence: PMID 1260500

15. deoxyuridine:orthophosphate 2-deoxy-D-ribosyltransferase, EC 2.4.2.3
   2-deoxy-D-ribose-1-phosphate + uracil <=> deoxyuridine + Pi  (cytosol)
   Genes: UPP2 or UPP1
   Evidence: PMID 14038100, 14156740, 6198074, 7838140

16. ATP:deoxyuridine 5'-phosphotransferase, EC 2.7.1.21
   ATP + deoxyuridine => ADP + dUMP + H+  (cytosol)
   Genes: TK1
   Evidence: PMID 1063125, 16630572, 3457791

17. ATP:thymidine 5'-phosphotransferase, EC 2.7.1.21
   ATP + thymidine => ADP + dTMP + H+  (mitochondria)
   Genes: TK2
   Evidence: PMID 1063125, 14519855, 3457791

18. dCDP nucleotidohydrolase, EC 3.6.1.12
   dCDP + H2O => dCMP + H+ + Pi  (cytosol)
   Genes: DCTPP1
   Evidence: PMID 6121703

19. dCMP aminohydrolase, EC 3.5.4.12
   dCMP + H2O => dUMP + NH3  (cytosol)
   Genes: DCTD
   Evidence: PMID 8448179

20. MAR08450, EC 2.7.4.14
   dCDP + dGDP <=> dCMP + dGTP  (cytosol)
   Genes: CMPK1

21. MAR08452, EC 2.7.4.14
   2 dCDP <=> dCMP + dCTP  (cytosol)
   Genes: CMPK1

22. MAR08454, EC 2.7.4.14
   dADP + dCDP <=> dATP + dCMP  (cytosol)
   Genes: CMPK1

23. MAR07802, EC 2.7.4.3
   2 dADP <=> dAMP + dATP  (cytosol)
   Genes: AK5

24. MAR07869, EC 2.7.4.14
   dADP + UDP <=> dATP + UMP  (cytosol)
   Genes: CMPK1

25. MAR08469, EC 2.7.4.14
   CDP + dADP <=> CMP + dATP  (cytosol)
   Genes: CMPK1

26. MAR07863, EC 2.7.4.14
   CDP + UDP <=> CTP + UMP  (cytosol)
   Genes: CMPK1

27. MAR08463, EC 2.7.4.14
   CDP + dCDP <=> CTP + dCMP  (cytosol)
   Genes: CMPK1

28. MAR08465, EC 2.7.4.14
   2 CDP <=> CMP + CTP  (cytosol)
   Genes: CMPK1

29. MAR08456, EC 2.7.4.14
   dCDP + UDP <=> dCMP + UTP  (cytosol)
   Genes: CMPK1

30. MAR08461, EC 2.7.4.3
   dCDP + GDP <=> dCMP + GTP  (cytosol)
   Genes: AK5

31. MAR07865, EC 2.7.4.14
   2 UDP <=> UMP + UTP  (cytosol)
   Genes: CMPK1

32. MAR07867, EC 2.7.4.14
   GDP + UDP <=> GTP + UMP  (cytosol)
   Genes: CMPK1

33. MAR07871, EC 2.7.4.14
   dCDP + UDP <=> dCTP + UMP  (cytosol)
   Genes: CMPK1

34. MAR08471, EC 2.7.4.14
   CDP + dCDP <=> CMP + dCTP  (cytosol)
   Genes: CMPK1

35. MAR07873, EC 2.7.4.14
   dGDP + UDP <=> dGTP + UMP  (cytosol)
   Genes: CMPK1

36. MAR08448, EC 2.7.4.14
   CDP + dGDP <=> CMP + dGTP  (cytosol)
   Genes: CMPK1

37. MAR08467, EC 2.7.4.14
   CDP + UDP <=> CMP + UTP  (cytosol)
   Genes: CMPK1

38. ATP:deoxyguanosine 5'-phosphotransferase, EC 2.7.1.113
   ATP + deoxyguanosine => ADP + dGMP + H+  (mitochondria)
   Genes: DGUOK
   Evidence: PMID 15748706

39. MAR08481
   dADP + dGDP <=> dATP + dGMP  (mitochondria)

40. ATP:deoxyadenosine 5'-phosphotransferase, EC 2.7.1.76
   ATP + deoxyadenosine => ADP + dAMP + H+  (cytosol)
   Genes: ADA
   Evidence: PMID 11812127, 202960

41. 10-formyltetrahydrofolate:5'-phosphoribosylglycinamide formyltransferase, EC 2.1.2.2
   10-formyl-THF + GAR => H+ + N-formyl-GAR + THF  (cytosol)
   Genes: GART
   Evidence: PMID 11381136, 4084560, 9265631

42. Guanosine aminohydrolase, EC 3.5.4.15
   guanosine + H2O => NH3 + xanthosine  (cytosol)
   Evidence: PMID 10348987, 14725335

43. MAR07162, EC 2.7.7.8
   Pi + RNA => 0.18 ADP + 0.3 CDP + 0.34 GDP + 0.18 UDP  (cytosol)
   Genes: (POLR3G or POLR3GL) and (PAPOLA or PAPOLG or TENT2 or PAPOLB) and (TUT7 or TUT4 or TUT1) and POLR2J and POLR3B and POLR2B and POLR3E and POLR1H and POLR1A and POLR2E and POLRMT and POLR2F and POLR3H and POLR2C and POLR2I and MTPAP and POLR1B and POLR3F and POLR1E and POLR2D and POLR2K and POLR3A and POLR3K and POLR2H and POLR2G and POLR3D and POLR1C and POLR2L and POLR2A and POLR3C and POLR1D

44. MAR03967, EC 2.7.4.14
   CDP + GDP <=> CMP + GTP  (cytosol)
   Genes: CMPK1

45. ATP:CMP phosphotransferase, EC 2.7.4.14, 2.7.4.25
   ADP + CDP <=> ATP + CMP  (cytosol)
   Genes: CMPK1
   Evidence: PMID 10462544, 11912132, 132087, 7581800, 8867780

46. MAR07164, EC 3.1.11.2
   H2O + RNA => 0.18 AMP + 0.3 CMP + 0.34 GMP + H+ + 0.18 UMP  (cytosol)
   Genes: (RAD1 and RAD9A) or TREX2 or TREX1

47. adenosine 5'-monophosphate phosphohydrolase, EC 3.1.3.5
   AMP + H2O => adenosine + Pi  (lysosome)
   Genes: NT5C2 or NT5C1A or NT5C3A or NT5C or NT5E or NT5C3B or NT5C1B or NT5M

48. uridine 5'-monophosphate phosphohydrolase, EC 3.1.3.5
   H2O + UMP => Pi + uridine  (lysosome)
   Genes: NT5C2 or NT5C1A or NT5C3A or NT5C or NT5E or NT5C3B or NT5C1B or NT5M

49. cytidine-5'-monophosphate phosphohydrolase, EC 3.1.3.5
   CMP + H2O => cytidine + Pi  (lysosome)
   Genes: NT5C2 or NT5C1A or NT5C3A or NT5C or NT5E or NT5C3B or NT5C1B or NT5M

50. thymidylate 5'-phosphohydrolase, EC 3.1.3.-
   dTMP + H2O => Pi + thymidine  (lysosome)
   Genes: NT5C2 or NT5C1A or NT5C3A or NT5C or NT5E or NT5C3B or NT5C1B or NT5M

51. guanosine 5'-monophosphate phosphohydrolase, EC 3.1.3.5
   GMP + H2O => guanosine + Pi  (lysosome)
   Genes: NT5C2 or NT5C1A or NT5C3A or NT5C or NT5E or NT5C3B or NT5C1B or NT5M

52. MAR07800, EC 2.7.4.3
   ADP + GDP <=> AMP + GTP  (cytosol)
   Genes: AK5

53. MAR07801, EC 2.7.4.10
   ADP + GDP <=> AMP + GTP  (mitochondria)
   Genes: AK3

54. MAR07866, EC 2.7.4.14
   2 UDP <=> UMP + UTP  (nucleus)
   Genes: CMPK1

55. MAR07864, EC 2.7.4.14
   CDP + UDP <=> CTP + UMP  (nucleus)
   Genes: CMPK1

56. nucleoside-triphosphate:RNA nucleotidyltransferase (DNA-directed), EC 2.7.7.6, 2.7.7.19, 2.7.7.52
   0.18 ATP + 0.3 CTP + 0.34 GTP + 0.18 UTP => PPi + RNA  (nucleus)
   Genes: (POLR3G or POLR3GL) and (PAPOLA or PAPOLG or TENT2 or PAPOLB) and (TUT7 or TUT4 or TUT1) and POLR2J and POLR3B and POLR2B and POLR3E and POLR1H and POLR1A and POLR2E and POLRMT and POLR2F and POLR3H and POLR2C and POLR2I and MTPAP and POLR1B and POLR3F and POLR1E and POLR2D and POLR2K and POLR3A and POLR3K and POLR2H and POLR2G and POLR3D and POLR1C and POLR2L and POLR2A and POLR3C and POLR1D

57. ATP:CDP phosphotransferase, EC 2.7.4.6
   ADP + CTP <=> ATP + CDP  (nucleus)
   Genes: NME1 or NME2

58. MAR08449, EC 2.7.4.14
   CDP + dGDP <=> CMP + dGTP  (nucleus)
   Genes: CMPK1

59. Deoxynucleoside triphosphate:DNA deoxynucleotidyltransferase, EC 2.7.7.7
   0.3 dATP + 0.2 dCTP + 0.2 dGTP + 0.3 dTTP => DNA + PPi  (nucleus)
   Genes: (POLE4 and POLE3) or (POLD1 and POLD3 and POLD2 and POLD4) or (POLA2 and POLA1) or (POLA2 and POLD1 and POLD3 and POLE2 and POLA1 and POLD2 and POLE4 and POLE3 and POLD4 and POLE) or REV3L or POLQ or POLB or POLI or RFC5 or TENT4A or POLK or POLM or POLN or POLG or POLL or POLH or POLG2

60. MAR07163, EC 3.1.11.2
   DNA + H2O => 0.3 dAMP + 0.2 dCMP + 0.2 dGMP + 0.3 dTMP + H+  (nucleus)
   Genes: (RAD1 and RAD9A) or TREX2 or TREX1

61. MAR08451, EC 2.7.4.14
   dCDP + dGDP <=> dCMP + dGTP  (nucleus)
   Genes: CMPK1

62. MAR08453, EC 2.7.4.14
   2 dCDP <=> dCMP + dCTP  (nucleus)
   Genes: CMPK1

63. MAR08455, EC 2.7.4.14
   dADP + dCDP <=> dATP + dCMP  (nucleus)
   Genes: CMPK1

64. MAR07870, EC 2.7.4.14
   dADP + UDP <=> dATP + UMP  (nucleus)
   Genes: CMPK1

65. ATP:dADP phosphotransferase, EC 2.7.4.6
   ADP + dATP <=> ATP + dADP  (nucleus)
   Genes: NME1 or NME2

66. MAR08470, EC 2.7.4.14
   CDP + dADP <=> CMP + dATP  (nucleus)
   Genes: CMPK1

67. MAR07868, EC 2.7.4.14
   GDP + UDP <=> GTP + UMP  (nucleus)
   Genes: CMPK1

68. MAR07872, EC 2.7.4.14
   dCDP + UDP <=> dCTP + UMP  (nucleus)
   Genes: CMPK1

69. ATP:dCDP phosphotransferase, EC 2.7.4.6
   ADP + dCTP <=> ATP + dCDP  (nucleus)
   Genes: NME1 or NME2

70. MAR08457, EC 2.7.4.14
   dCDP + UDP <=> dCMP + UTP  (nucleus)
   Genes: CMPK1

71. ATP:dCMP phosphotransferase, EC 2.7.4.14
   ADP + dCDP <=> ATP + dCMP  (nucleus)
   Genes: CMPK1

72. MAR08460, EC 2.7.4.14
   CDP + dCDP <=> CTP + dCMP  (nucleus)
   Genes: CMPK1

73. MAR08466, EC 2.7.4.14
   2 CDP <=> CMP + CTP  (nucleus)
   Genes: CMPK1

74. MAR08462, EC 2.7.4.14
   dCDP + GDP <=> dCMP + GTP  (nucleus)
   Genes: CMPK1

75. ATP:deoxycitidine 5'-phosphotransferase, EC 2.7.1.74
   ADP + dCMP + H+ <=> ATP + deoxycytidine  (nucleus)
   Genes: DCK

76. MAR08479, EC 2.7.1.74
   dCMP + H+ + UDP <=> deoxycytidine + UTP  (nucleus)
   Genes: DCK

77. deoxycytidine aminohydrolase, EC 3.5.4.5
   deoxycytidine + H2O => deoxyuridine + NH3  (nucleus)
   Genes: AICDA

78. ATP:UDP phosphotransferase, EC 2.7.4.6
   ADP + UTP <=> ATP + UDP  (nucleus)
   Genes: NME1 or NME2

79. MAR08468, EC 2.7.4.14
   CDP + UDP <=> CMP + UTP  (nucleus)
   Genes: CMPK1

80. MAR08472, EC 2.7.4.14
   CDP + dCDP <=> CMP + dCTP  (nucleus)
   Genes: CMPK1

81. MAR07874, EC 2.7.4.14
   dGDP + UDP <=> dGTP + UMP  (nucleus)
   Genes: CMPK1

82. ATP:dGDP phosphotransferase, EC 2.7.4.6
   ADP + dGTP <=> ATP + dGDP  (nucleus)
   Genes: NME1 or NME2

83. ATP:UMP phosphotransferase, EC 2.7.4.14
   ADP + UDP <=> ATP + UMP  (nucleus)
   Genes: CMPK1

84. ATP:CMP phosphotransferase, EC 2.7.4.14
   ADP + CDP <=> ATP + CMP  (nucleus)
   Genes: CMPK1

85. MAR08464, EC 2.7.4.14
   CDP + GDP <=> CMP + GTP  (nucleus)
   Genes: CMPK1

86. ATP:UMP phosphotransferase, EC 2.7.4.14
   ADP + UDP <=> ATP + UMP  (mitochondria)
   Genes: CMPK2

87. uridine 5'-monophosphate phosphohydrolase
   H2O + UMP => Pi + uridine  (mitochondria)
   Genes: NT5C2 or NT5C1A or NT5C3A or NT5C or NT5E or NT5C3B or NT5C1B or NT5M

88. ATP:dIDP phosphotransferase, EC 2.7.4.6
   ADP + dITP <=> ATP + dIDP  (cytosol)
   Genes: NME3 or NME4 or NME7 or NME6 or NME1 or NME2

89. MAR07879, EC 3.6.1.19
   dITP + H2O => dIMP + H+ + PPi  (cytosol)
   Genes: ITPA

90. MAR07880, EC 3.1.3.-
   dIMP + H2O => deoxyinosine + Pi  (cytosol)
   Genes: NT5C

91. ATP:dIDP phosphotransferase, EC 2.7.4.6
   ADP + dITP <=> ATP + dIDP  (nucleus)
   Genes: NME1 or NME2

92. ATP:GDP phosphotransferase, EC 2.7.4.6
   ADP + GTP <=> ATP + GDP  (nucleus)
   Genes: NME1 or NME2

93. ATP:UDP phosphotransferase, EC 2.7.4.6
   ADP + UTP <=> ATP + UDP  (mitochondria)
   Genes: NME3 or NME4 or NME7 or AK9 or NME6 or NME1 or NME2

94. ATP:dTDP phosphotransferase, EC 2.7.4.6
   ADP + dTTP <=> ATP + dTDP  (mitochondria)
   Genes: NME3 or NME4 or NME7 or AK9 or NME6 or NME1 or NME2

95. ATP:dTDP phosphotransferase, EC 2.7.4.6
   ADP + dTTP <=> ATP + dTDP  (nucleus)
   Genes: NME1 or NME2

96. ATP:dUDP phosphotransferase, EC 2.7.4.6
   ADP + dUTP <=> ATP + dUDP  (nucleus)
   Genes: NME1 or NME2

97. ATP:dCDP phosphotransferase, EC 2.7.4.6
   ADP + dCTP <=> ATP + dCDP  (mitochondria)
   Genes: NME3 or NME4 or NME7 or AK9 or NME6 or NME1 or NME2

98. ATP:IDP phosphotransferase, EC 2.7.4.6
   ADP + ITP <=> ATP + IDP  (nucleus)
   Genes: NME1 or NME2

99. ATP:dIDP phosphotransferase, EC 2.7.4.6
   ADP + dITP <=> ATP + dIDP  (mitochondria)
   Genes: NME3 or NME4 or NME7 or AK9 or NME6 or NME1 or NME2

100. ATP:IDP phosphotransferase, EC 2.7.4.6
   ADP + ITP <=> ATP + IDP  (mitochondria)
   Genes: NME3 or NME4 or NME7 or AK9 or NME6 or NME1 or NME2

101. Guanosine 3',5'-cyclic phosphate 5'-nucleotidohydrolase, EC 3.1.4.35
   cGMP + H2O => GMP + H+  (nucleus)
   Genes: PDE4A or PDE8A or PDE6C or PDE4C or PDE10A or PDE8B or PDE4D or PDE1A or PDE1B or PDE11A or PDE6A or PDE6B or PDE5A or PDE6H or PDE3B or PDE1C or PDE9A or PDE7B or PDE3A or PDE4B or PDE6G or PDE2A or PDE7A

102. Guanosine 3',5'-cyclic phosphate 5'-nucleotidohydrolase, EC 3.1.4.17
   cGMP + H2O => GMP + H+  (Golgi apparatus)
   Genes: PDE4A or PDE8A or PDE6C or PDE4C or PDE10A or PDE8B or PDE4D or PDE1A or PDE1B or PDE11A or PDE6A or PDE6B or PDE5A or PDE6H or PDE3B or PDE1C or PDE9A or PDE7B or PDE3A or PDE4B or PDE6G or PDE2A or PDE7A

103. adenosine 3',5'-phosphate 5'-nucleotidohydrolase, EC 3.1.4.17
   cAMP + H2O => AMP + H+  (Golgi apparatus)
   Genes: PDE4A or PDE8A or PDE6C or PDE4C or PDE10A or PDE8B or PDE4D or PDE1A or PDE1B or PDE11A or PDE6A or PDE6B or PDE5A or PDE6H or PDE3B or PDE1C or PDE9A or PDE7B or PDE3A or PDE4B or PDE6G or PDE2A or PDE7A

104. ADP-glucose glucose-1-phosphohydrolase, EC 3.6.1.13
   ADP-glucose + H2O => AMP + glucose-1-phosphate + 2 H+  (cytosol)
   Genes: NUDT5 or ADPRM or NUDT9

105. ADPmannose sugarphosphohydrolase, EC 3.6.1.13
   ADP-mannose + H2O => AMP + 2 H+ + mannose-1-phosphate  (cytosol)
   Genes: NUDT5 or ADPRM or NUDT9

106. ATP:cytidine 5'-phosphotransferase
   ATP + cytidine => ADP + CMP + H+  (mitochondria)
   Genes: UCK1 or UCK2 or UCKL1

107. Cytidine aminohydrolase, EC 3.5.4.5
   cytidine + H2O => NH3 + uridine  (nucleus)
   Genes: AICDA

108. deoxyadenosine aminohydrolase, EC 3.5.4.4
   deoxyadenosine + H2O => deoxyinosine + NH3  (extracellular)
   Genes: ADA

109. ATP diphosphohydrolase (phosphate-forming), EC 3.6.1.5, 3.6.1.6, 3.6.1.42
   ATP + 2 H2O => AMP + 2 H+ + 2 Pi  (extracellular)
   Genes: ENTPD2 or ENTPD1 or ENTPD3 or CANT1 or ENTPD5 or ENTPD8 or ENTPD4 or ENTPD6

110. ATP:deoxycitidine 5'-phosphotransferase
   ADP + dCMP + H+ <=> ATP + deoxycytidine  (mitochondria)
   Genes: DCK

111. NADPH:oxidized-thioredoxin oxidoreductase, EC 1.8.1.9
   H+ + NADPH + oxidized thioredoxin => NADP+ + thioredoxin  (mitochondria)
   Genes: TXNRD2
   Evidence: PMID 5553404, 5671058

112. dUTP nucleotidohydrolase, EC 3.6.1.23
   dUTP + H2O => dUMP + H+ + PPi  (nucleus)
   Genes: DUT

113. ATP:inosine 5'-phosphotransferase
   ATP + inosine => ADP + H+ + IMP  (mitochondria)

114. UDP phosphohydrolase, EC 3.6.1.6
   H2O + UDP => H+ + Pi + UMP  (Golgi apparatus)
   Genes: CANT1 or ENTPD4 or ENTPD6

115. adenosine:phosphate alpha-D-ribosyltransferase, EC 2.4.2.1
   adenosine + Pi <=> adenine + ribose-1-phosphate  (cytosol)
   Genes: PNP

116. uridine 5'-monophosphate phosphohydrolase, EC 3.1.3.5
   H2O + UMP => Pi + uridine  (extracellular)
   Genes: NT5C3A or NT5E

117. XTP pyrophosphohydrolase, EC 3.6.1.19
   H2O + XTP => H+ + PPi + xanthosine-5-phosphate  (cytosol)
   Genes: ITPA

118. Inosine 5'-triphosphate pyrophosphohydrolase, EC 3.6.1.19
   H2O + ITP => H+ + IMP + PPi  (cytosol)
   Genes: ITPA

119. 2'-deoxycytidine 5'-monophosphate phosphohydrolase, EC 3.1.3.2
   dCMP + H2O => deoxycytidine + Pi  (lysosome)
   Genes: ACP2

120. 2'-deoxyadenosine 5'-monophosphate phosphohydrolase, EC 3.1.3.2
   dAMP + H2O => deoxyadenosine + Pi  (lysosome)
   Genes: ACP2

121. 2'-deoxyguanosine 5'-monophosphate phosphohydrolase, EC 3.1.3.2
   dGMP + H2O => deoxyguanosine + Pi  (lysosome)
   Genes: ACP2

122. ADPribose Diphosphatase, Mitochondrial, EC 3.6.1.13
   H2O + ADP-ribose => AMP + 2 H+ + ribose-5-phosphate  (mitochondria)
   Genes: NUDT9
   Evidence: PMID 12427752, 12948489, 15347676

123. ATP:dUMP phosphotransferase, EC 2.7.4.4, 2.7.4.9
   ATP + dUMP => ADP + dUDP  (mitochondria)
   Genes: DTYMK
   Evidence: PMID 13363863

124. ATP:deoxyuridine 5'-phosphotransferase, EC 2.7.1.21
   ATP + deoxyuridine => ADP + dUMP + H+  (mitochondria)
   Genes: TK2

125. 2'-deoxyuridine 5'-monophosphate phosphohydrolase, EC 3.1.3.-
   dUMP + H2O => deoxyuridine + Pi  (mitochondria)
   Genes: NT5C or NT5M

Subsystem: Nucleotide metabolism